Path2Models BMID000000141358: Glycine, serine and threonine metabolism
Organism: Corynebacterium diphtheriae (strain HC03)
28 reactions and 49 genes.
The model assigns no subsystems; reactions are grouped by the KEGG pathway of their KEGG reaction, so a group may be only a fragment of its pathway. Arrows are two-way because the pipeline did not curate directions.

- ATP + L-aspartate(1-) <=> 4-phosphonato-L-aspartic acid(2-) + ADP in the intracellular. ATP:L-aspartate 4-phosphotransferase (EC 2.7.2.4), encoded by CDHC03_0210 or MetaCyc_GH8A_222_MONOMER.
- H(+) + 4-phosphonato-L-aspartic acid(2-) + NADPH <=> L-aspartate 4-semialdehyde + NADP(+) + phosphate in the intracellular. L-Aspartate-4-semialdehyde:NADP+ oxidoreductase (phosphorylating) (EC 1.2.1.11), encoded by CDHC03_0212 or MetaCyc_GH8A_224_MONOMER.
- H(+) + NADH(2-) + L-aspartate 4-semialdehyde <=> L-homoserine zwitterion + NAD(+) in the intracellular. L-Homoserine:NAD+ oxidoreductase (EC 1.1.1.3), encoded by CDHC03_0940.
- H(+) + O-phosphonato-L-homoserine(2-) + ADP <=> ATP + L-homoserine zwitterion in the intracellular. ATP:L-homoserine O-phosphotransferase (EC 2.7.1.39), encoded by CDHC03_0941 or MetaCyc_GH8A_967_MONOMER.
- H(+) + L-aspartate 4-semialdehyde + NADPH <=> L-homoserine zwitterion + NADP(+) in the intracellular. L-homoserine:NADP+ oxidoreductase (EC 1.1.1.3), encoded by CDHC03_0940 or MetaCyc_GH8A_966_MONOMER.
- H2O + betaine aldehyde + NADP(+) <=> 2 H(+) + betaine + NADPH in the intracellular. p-Cumic alcohol:NADP+ oxidoreductase (EC 1.2.1.8), encoded by CDHC03_2086.
- H2O + betaine aldehyde + NAD(+) <=> 2 H(+) + NADH(2-) + betaine in the intracellular. p-cumic alcohol:NAD+ oxidoreductase (EC 1.2.1.3, 1.2.1.8), encoded by CDHC03_2086 or MetaCyc_GH8A_2145_MONOMER.
- homocysteine zwitterion + betaine <=> N,N-dimethylglycine zwitterion + L-methionine zwitterion in the intracellular. Trimethylaminoacetate:L-homosysteine S-methyltransferase (EC 2.1.1.5), encoded by CDHC03_1162.
- H(+) + NADH(2-) + 3-phospho-hydroxypyruvate <=> 3-phospho-D-glycerate + NAD(+) in the intracellular. 3-Phospho-D-glycerate:NAD+ 2-oxidoreductase (EC 1.1.1.95), encoded by CDHC03_1009 or MetaCyc_GH8A_1035_MONOMER.
- 3-phospho-D-glycerate <=> 2-phospho-D-glycerate in the intracellular. 2-Phospho-D-glycerate 2,3-phosphomutase (EC 5.4.2.1, 5.4.2.4), encoded by CDHC03_0318 or CDHC03_1576 or CDHC03_1672 or CDHC03_2127 or MetaCyc_GH8A_332_MONOMER or MetaCyc_GH8A_354_MONOMER or MetaCyc_GH8A_1613_MONOMER or MetaCyc_GH8A_1712_MONOMER or MetaCyc_GH8A_2186_MONOMER.
- H(+) + 2-phospho-D-glycerate + ADP <=> D-glycerate + ATP in the intracellular. ATP:(R)-glycerate 2-phosphotransferase (EC 2.7.1.165, 2.7.1.31), encoded by MetaCyc_GH8A_1498_MONOMER.
- H(+) + 3-phospho-D-glycerate + ADP <=> D-glycerate + ATP in the intracellular. ATP:(R)-glycerate 3-phosphotransferase (EC 2.7.1.31), encoded by CDHC03_1461 or MetaCyc_GH8A_1498_MONOMER.
- H(+) + 3-hydroxypyruvate + NADPH <=> D-glycerate + NADP(+) in the intracellular. D-Glycerate:NADP+ 2-oxidoreductase (EC 1.1.1.79, 1.1.1.81, 1.1.1.92), no gene assigned.
- H(+) + betaine aldehyde + NADPH <=> NADP(+) + choline in the intracellular. R08558 (EC 1.1.1.-, 1.1.1.1), encoded by CDHC03_2088.
- choline + an oxidized electron acceptor <=> AH2 + betaine aldehyde in the intracellular. choline:acceptor 1-oxidoreductase (EC 1.1.99.1), encoded by CDHC03_2088 or MetaCyc_GH8A_2147_MONOMER.
- H(+) + NADH(2-) + betaine aldehyde <=> NAD(+) + choline in the intracellular. R08557 (EC 1.1.1.-, 1.1.1.1, 1.1.99.1), encoded by CDHC03_2088 or MetaCyc_GH8A_2147_MONOMER.
- H(+) + NADH(2-) + lipoylprotein <=> dihydrolipoylprotein + NAD(+) in the intracellular. dihydrolipoylprotein:NAD+ oxidoreductase (EC 1.8.1.4), encoded by CDHC03_0297 or CDHC03_0570.
- NH4(+) + dihydrolipoylprotein + (6R)-5,10-methylenetetrahydrofolate <=> (6S)-5,6,7,8-tetrahydrofolate + S(8)-aminomethyldihydrolipoylprotein in the intracellular. S-aminomethyldihydrolipoylprotein:(6S)-tetrahydrofolate aminomethyltransferase (ammonia-forming) (EC 2.1.2.10), encoded by CDHC03_0836.
- (6R)-5,10-methylenetetrahydrofolate + H2O + glycine <=> L-serine + (6S)-5,6,7,8-tetrahydrofolate in the intracellular. 5,10-Methylenetetrahydrofolate:glycine hydroxymethyltransferase (EC 2.1.2.1), encoded by CDHC03_0836 or MetaCyc_GH8A_861_MONOMER.
- H2O + O-phospho-L-serine <=> L-serine + phosphate in the intracellular. O-phospho-L-serine phosphohydrolase (EC 3.1.3.2, 3.1.3.26, 3.1.3.3, 3.1.3.8), encoded by CDHC03_1749 or MetaCyc_GH8A_1795_MONOMER.
- NH4(+) + pyruvate <=> L-serine in the intracellular. L-serine ammonia-lyase (EC 4.2.1.13, 4.3.1.15, 4.3.1.17, 4.3.1.19), encoded by CDHC03_0417 or CDHC03_1261 or CDHC03_1492 or MetaCyc_GH8A_435_MONOMER or MetaCyc_GH8A_1296_MONOMER.
- H2O + D-glyceraldehyde 3-phosphate + L-tryptophan zwitterion <=> L-serine + (1S,2R)-1-C-(indol-3-yl)glycerol 3-phosphate(2-) in the intracellular. L-serine hydro-lyase [adding 1-C-(indol-3-yl)glycerol 3-phosphate; L-tryptophan and glyceraldehyde-3-phosphate-forming] (EC 4.2.1.20), encoded by CDHC03_2239 or CDHC03_2247 or CDHC03_2248 or MetaCyc_GH8A_2301_MONOMER or MetaCyc_GH8A_2309_MONOMER.
- L-serine + glyoxylate <=> glycine + 3-hydroxypyruvate in the intracellular. L-Serine:glyoxylate aminotransferase (EC 2.6.1.45), encoded by CDHC03_0836.
- H2O + L-cystathionine dizwitterion <=> homocysteine zwitterion + L-serine in the intracellular. L-serine hydro-lyase (adding homocysteine; L-cystathionine-forming) (EC 4.2.1.22), encoded by MetaCyc_GH8A_1822_MONOMER.
- 2-oxoglutarate + O-phospho-L-serine <=> 3-phospho-hydroxypyruvate + L-glutamate in the intracellular. 3-Phosphoserine:2-oxoglutarate aminotransferase (EC 2.6.1.52), encoded by CDHC03_0707 or MetaCyc_GH8A_729_MONOMER.
- O-phosphonato-L-homoserine(2-) + H2O <=> L-threonine zwitterion + phosphate in the intracellular. O-phospho-L-homoserine phosphate-lyase (adding water;L-threonine-forming) (EC 4.2.3.1, 4.2.99.2), encoded by CDHC03_1564 or MetaCyc_GH8A_1601_MONOMER.
- NH4(+) + 2-oxobutanoate <=> L-threonine zwitterion in the intracellular. L-threonine ammonia-lyase (2-oxobutanoate-forming) (EC 4.3.1.19), encoded by CDHC03_1492 or MetaCyc_GH8A_435_MONOMER or MetaCyc_GH8A_1296_MONOMER or MetaCyc_GH8A_1529_MONOMER.
- H2O + L-cystathionine dizwitterion <=> NH4(+) + 2-oxobutanoate + L-cysteine zwitterion in the intracellular. L-cystathionine cysteine-lyase (deaminating; 2-oxobutanoate-forming) (EC 4.4.1.1), encoded by MetaCyc_GH8A_572_MONOMER.